L-leucine biosynthesis in an organism or community that the file does not name
Subsystem of GCA_003697165.2 (dienerlab/2026_strain_course), a genome-scale metabolic model of an organism or community that the file does not name. It holds 11 reactions and 7 genes.

reaction | equation | compartment | EC | gene rule | PMID
rxn00735_c0: (2R,3S)-3-methylmalate:NAD+ oxidoreductase | NAD + D-erythro-3-Methylmalate => CO2 + NADH + 2-Oxobutyrate | cytosol | 1.1.1.85 | CP033092_2_3695 | -
rxn00806_c0: L-Leucine:2-oxoglutarate aminotransferase | 2-Oxoglutarate + L-Leucine <=> L-Glutamate + 4MOP | cytosol | 2.6.1.6, 2.6.1.42 | CP033092_2_2931 or CP033092_2_4223 or CP033092_2_4529 | -
rxn00903_c0: L-Valine:2-oxoglutarate aminotransferase | 2-Oxoglutarate + L-Valine <=> L-Glutamate + 3-Methyl-2-oxobutanoate | cytosol | 2.6.1.6, 2.6.1.42 | CP033092_2_2931 or CP033092_2_4223 or CP033092_2_4529 | -
rxn01575_c0: L-Isoleucine:2-oxoglutarate aminotransferase | 2-Oxoglutarate + L-Isoleucine <=> L-Glutamate + 3MOP | cytosol | 2.6.1.6, 2.6.1.42 | CP033092_2_2931 or CP033092_2_4223 or CP033092_2_4529 | -
rxn00902_c0: acetyl-CoA:3-methyl-2-oxobutanoate C-acetyltransferase (thioester-hydrolysing, carboxymethyl-forming) | H2O + Acetyl-CoA + 3-Methyl-2-oxobutanoate => H+ + CoA + 2-Isopropylmalate | cytosol | 2.3.3.13 | CP033092_2_3694 | -
rxn02789_c0: 2-Isopropylmalate hydro-lyase | 2-Isopropylmalate <=> H2O + 2-Isopropylmaleate | cytosol | 4.2.1.33 | CP033092_2_3696 and CP033092_2_3697 | -
rxn02811_c0: 3-Isopropylmalate hydro-lyase | 3-Isopropylmalate <=> H2O + 2-Isopropylmaleate | cytosol | 4.2.1.33 | CP033092_2_3696 and CP033092_2_3697 | -
rxn12193_c0: 3-isopropylmalate dehydratase | 2-Isopropylmalate <=> 3-Isopropylmalate | cytosol | 4.2.1.33 | CP033092_2_3696 and CP033092_2_3697 | -
rxn03062_c0: 3-Isopropylmalate:NAD+ oxidoreductase | NAD + 3-Isopropylmalate <=> H+ + NADH + 2-isopropyl-3-oxosuccinate | cytosol | 1.1.1.85 | CP033092_2_3695 | -
rxn01208_c0: 2-Oxo-4-methyl-3-carboxypentanoate decarboxylation | H+ + 2-isopropyl-3-oxosuccinate => CO2 + 4MOP | cytosol | 1.1.1.85 | - | -
rxn11245_c0: 3-isopropylmalate dehydrogenase | NAD + 3-Isopropylmalate => CO2 + NADH + 4MOP | cytosol | 1.1.1.85 | CP033092_2_3695 | -